A KEGG organism pathway
Organism: Mycobacteroides abscessus subsp. bolletii 50594 (Prokaryotes > Bacteria > Actinomycetota > Mycobacteroides)
Derived from the reference map by orthology, which does not show that the pathway is active here.

## Genes
* MASS_1027: hypothetical protein [K10979]
* MASS_1028: DNA ligase D [K01971; EC 6.5.1.1]

The pathway described above: Non-homologous end-joining - Mycobacteroides abscessus subsp. bolletii 50594
KEGG pathway mabb03450
Class: Genetic Information Processing > Replication and repair

Nonhomologous end joining (NHEJ) eliminates DNA double-strand breaks (DSBs) by direct ligation. NHEJ involves binding of the KU heterodimer to double-stranded DNA ends, recruitment of DNA-PKcs (MRX complex in yeast), processing of ends, and recruitment of the DNA ligase IV (LIG4)-XRCC4 complex, which brings about ligation. A recent study shows that bacteria accomplish NHEJ using just two proteins (Ku and DNA ligase), whereas eukaryotes require many factors. NHEJ repairs DSBs at all stages of the cell cycle, bringing about the ligation of two DNA DSBs without the need for sequence homology, and so is error-prone.
